Path2Models BMID000000141864: Lipopolysaccharide biosynthesis
Organism: Maricaulis maris (strain MCS10)
12 reactions and 15 genes.
The model assigns no subsystems; reactions are grouped by the KEGG pathway of their KEGG reaction, so a group may be only a fragment of its pathway. Arrows are two-way because the pipeline did not curate directions.

1. R05146 (MNXR37169_i), EC 2.3.1.-
   (KDO)2-(lauroyl)-lipid IVA + holo-[acyl-carrier protein] <=> a dodecanoyl-[acp] + (KDO)2-lipid IVA  (intracellular)
   Genes: Mmar10_0631

2. CMP-3-deoxy-D-manno-oct-2-ulosonate:(KDO)-lipid IVA 3-deoxy-D-manno-oct-2-ulosonate transferase (MNXR3620_i), EC 2.4.99.13
   H(+) + CMP + (KDO)2-lipid IVA <=> (KDO)-lipid IVA + CMP-3-deoxy-D-manno-octulosonate  (intracellular)
   Genes: Mmar10_0633 or MetaCyc_GHNB_642_MONOMER

3. CTP:3-deoxy-D-manno-octulosonate cytidylyltransferase (MNXR3174_i), EC 2.7.7.38
   H(+) + diphosphate(3-) + CMP-3-deoxy-D-manno-octulosonate <=> CTP(3-) + 3-deoxy-D-manno-octulosonate  (intracellular)
   Genes: Mmar10_0363 or MetaCyc_GHNB_369_MONOMER

4. 3-Deoxy-D-manno-octulosonate-8-phosphate 8-phosphohydrolase (MNXR3175_i), EC 3.1.3.45
   phosphate + 3-deoxy-D-manno-octulosonate <=> 8-phosphonato-3-deoxy-D-manno-oct-2-ulosonate(3-) + H2O  (intracellular)

5. phosphoenolpyruvate:D-arabinose-5-phosphate C-(1-carboxyvinyl)transferase (phosphate-hydrolysing, 2-carboxy-2-oxoethyl-forming) (MNXR3176_i), EC 2.5.1.55, 4.1.2.16
   D-arabinose 5-phosphate + H2O + phosphoenolpyruvate <=> 8-phosphonato-3-deoxy-D-manno-oct-2-ulosonate(3-) + phosphate  (intracellular)
   Genes: Mmar10_1490 or MetaCyc_GHNB_1518_MONOMER

6. CMP-3-deoxy-D-manno-oct-2-ulosonate:lipid IVA 3-deoxy-D-manno-oct-2-ulosonate transferase (MNXR3619_i), EC 2.4.99.12
   H(+) + (KDO)-lipid IVA + CMP <=> lipid IVA(4-) + CMP-3-deoxy-D-manno-octulosonate  (intracellular)
   Genes: Mmar10_0633 or MetaCyc_GHNB_642_MONOMER

7. ATP:2,3,2',3'-tetrakis(3-hydroxytetradecanoyl)-D-glucosaminyl-beta-D-1,6-glucosaminyl-alpha-phosphate 4-O'-phosphotransferase (MNXR5010_i), EC 2.7.1.130
   H(+) + lipid IVA(4-) + ADP <=> lipid A disaccharide + ATP  (intracellular)
   Genes: Mmar10_0632 or MetaCyc_GHNB_641_MONOMER

8. UDP-2,3-bis(3-hydroxytetradecanoyl)glucosamine:2,3-bis-(3-hydroxytetradecanoyl)-alpha-D-glucosaminyl-1-phosphate 2,3-bis(3-hydroxytetradecanoyl)-glucosaminyltransferase (MNXR55674_i), EC 2.4.1.182
   H(+) + lipid A disaccharide + UDP <=> UDP-2,3-bis(3-hydroxytetradecanoyl)-D-glucosamine(2-) + lipid X(2-)  (intracellular)
   Genes: Mmar10_1394 or MetaCyc_GHNB_641_MONOMER or MetaCyc_GHNB_1421_MONOMER

9. UDP-2,3-bis[(3R)-3-hydroxymyristoyl]-alpha-D-glucosamine 2,3-bis[(3R)-3-hydroxymyristoyl]-beta-D-glucosaminyl 1-phosphate phosphohydrolase (MNXR5314_i), EC 3.6.1.54
   2 H(+) + lipid X(2-) + UMP(2-) <=> UDP-2,3-bis(3-hydroxytetradecanoyl)-D-glucosamine(2-) + H2O  (intracellular)

10. (3R)-3-hydroxymyristoyl-[acyl-carrier protein]:UDP-3-O-[(3R)-3-hydroxymyristoyl]-alpha-D-glucosamine N-acetyltransferase (MNXR36061_i), EC 2.3.1.191
   UDP-2,3-bis(3-hydroxytetradecanoyl)-D-glucosamine(2-) + holo-[acyl-carrier protein] <=> (3R)-3-Hydroxytetradecanoyl-[acyl-carrier protein] + UDP-3-O-[(3R)-3-hydroxytetradecanoyl]-D-glucosamine(1-)  (intracellular)
   Genes: Mmar10_1390

11. (R)-3-Hydroxytetradecanoly-[acyl-carrier-protein]:UDP-N-acetyl-glucosamine 3-O-(3-hydroxytetradecanoyl)transferase (MNXR36064_i), EC 2.3.1.129
   UDP-3-O-[(3R)-3-hydroxytetradecanoyl]-N-acetyl-alpha-D-glucosamine + holo-[acyl-carrier protein] <=> (3R)-3-Hydroxytetradecanoyl-[acyl-carrier protein] + UDP-N-acetyl-alpha-D-glucosamine(2-)  (intracellular)
   Genes: Mmar10_1392

12. UDP-3-O-[(3R)-3-hydroxymyristoyl]-N-acetylglucosamine amidohydrolase (MNXR56025_i), EC 3.5.1.108
   H2O + UDP-3-O-[(3R)-3-hydroxytetradecanoyl]-N-acetyl-alpha-D-glucosamine <=> UDP-3-O-[(3R)-3-hydroxytetradecanoyl]-D-glucosamine(1-) + acetate  (intracellular)
   Genes: Mmar10_2069 or MetaCyc_GHNB_2116_MONOMER

Genes: Mmar10_0363, MetaCyc_GHNB_369_MONOMER, Mmar10_0632, MetaCyc_GHNB_641_MONOMER, Mmar10_1394, MetaCyc_GHNB_1421_MONOMER, Mmar10_0631, Mmar10_0633, MetaCyc_GHNB_642_MONOMER, Mmar10_1490, MetaCyc_GHNB_1518_MONOMER, Mmar10_1390, Mmar10_2069, MetaCyc_GHNB_2116_MONOMER, Mmar10_1392